filtered-Reactions.tbl (DriesClose/Validation-PaRMMoSaHN): fatty acid beta-oxidation V (unsaturated, odd number, di-isomerase-dependent)
Organism: an organism or community that the file does not name
5 reactions and 1 gene.

reaction | equation | compartment | EC | gene rule | PMID
acyl-CoA oxidase (octadecanoyl-CoA), peroxisomal | H+ + O2 + strcoa -> H2O2 + (2E)-Octadecenoyl-CoA | cytosol | 1.3.3.6 | NOEMGP_14465 | -
acyl-CoA oxidase (hexadecanoyl-CoA), peroxisomal | O2 + Palmitoyl-CoA -> H2O2 + (2E)-Hexadecenoyl-CoA | cytosol | 1.3.3.6 | NOEMGP_14465 | -
acyl-CoA oxidase | O2 + Myristoyl-CoA -> H2O2 + (2E)-Tetradecenoyl-CoA | cytosol | 1.3.3.6 | NOEMGP_14465 | -
acyl-CoA oxidase (dodecanoyl-CoA), peroxisomal | O2 + Lauroyl-CoA -> H2O2 + (2E)-Dodecenoyl-CoA | cytosol | 1.3.3.6 | NOEMGP_14465 | -
acyl-CoA oxidase (decanoyl-CoA), peroxisomal | O2 + Decanoyl-CoA -> H2O2 + (2E)-Decenoyl-CoA | cytosol | 1.3.3.6 | NOEMGP_14465 | -